One subsystem of AGORA2 Escherichia coli KTE203, a genome-scale metabolic model of Escherichia coli KTE203, version 2.01: 22 reactions and 19 genes.

1. S-Adenosyl-L-methionine:zymosterol C-methyltransferase
   S-Adenosyl-L-methionine + zymosterol ⇌ S-Adenosyl-L-homocysteine + Fecosterol + H+  (cytosol)
   Genes: WP_000816232.1 or A15G_RS02775

2. S-Adenosyl-L-methionine: Cycloartenol Methyltransferase
   S-Adenosyl-L-methionine + Cycloartenol ⇌ 24-Methylenecycloartanol + S-Adenosyl-L-homocysteine + H+  (cytosol)
   Genes: A15G_RS02775 or WP_000816232.1

3. S-Adenosyl-L-methionine:cytochrome-c-L-lysine N6-methyltransferase
   Protein N6,N6-dimethyl-L-lysine + S-Adenosyl-L-methionine ⇌ Protein N6,N6,N6-trimethyl-L-lysine + S-Adenosyl-L-homocysteine  (cytosol)
   Genes: A15G_RS05465

4. S-Adenosyl-L-methionine:calmodulin-L-lysine N6-methyltransferase
   S-Adenosyl-L-methionine + Calmodulin L-lysine ⇌ S-Adenosyl-L-homocysteine + Calmodulin N6-methyl-L-lysine + H+  (cytosol)
   Genes: A15G_RS05465

5. S-adenosyl-L-methionine:16-methoxy-2,3-dihydro-3-hydroxytabersonine N-methyltransferase
   16-Methoxy-2,3-dihydro-3-hydroxytabersonine + S-Adenosyl-L-methionine ⇌ S-Adenosyl-L-homocysteine + Deacetoxyvindoline + H+  (cytosol)
   Genes: A15G_RS15550 or WP_000805455.1

6. S-Adenosyl-L-methionine:5,7,4-trihydroxyflavone 4-O-methyltransferase
   S-Adenosyl-L-methionine + Apigenin ⇌ Acacetin + S-Adenosyl-L-homocysteine + H+  (cytosol)
   Genes: WP_000098911.1 or A15G_RS08160

7. hydroxycinnamoyl-CoA:anthocyanidin 3,5-diglucoside 5-O-glucoside-6-O-hydroxycinnamoyltransferase
   Caffeoyl-CoA + Pelargonidin 3,5-di-beta-D-glucoside ⇌ CoA + H+ + Pelargonidin 3-glucoside 5-caffeoylglucoside  (cytosol)
   Genes: A15G_RS19465

8. hydroxycinnamoyl-CoA:anthocyanidin 3,5-diglucoside 5-O-glucoside-6-O-hydroxycinnamoyltransferase
   Caffeoyl-CoA + Delphinidin 3,5-diglucoside ⇌ CoA + Delphinidin 3-glucoside 5-caffoyl-glucoside + H+  (cytosol)
   Genes: A15G_RS19465

9. hydroxycinnamoyl-CoA:anthocyanidin 3,5-diglucoside 5-O-glucoside-6-O-hydroxycinnamoyltransferase
   4-coumaroyl-CoA(4-) + Pelargonidin 3,5-di-beta-D-glucoside ⇌ Pelargonidin 3-O-beta-D-glucoside 5-O-(6-coumaroyl-beta-D-glucoside) + CoA  (cytosol)
   Genes: A15G_RS19465

10. hydroxycinnamoyl-CoA:anthocyanidin 3,5-diglucoside 5-O-glucoside-6-O-hydroxycinnamoyltransferase
   4-coumaroyl-CoA(4-) + Delphinidin 3,5-diglucoside ⇌ Delphinidin 3-O-beta-D-glucoside 5-O-(6-coumaroyl-beta-D-glucoside) + CoA  (cytosol)
   Genes: A15G_RS19465

11. hydroxycinnamoyl-CoA:anthocyanidin 3,5-diglucoside 5-O-glucoside-6-O-hydroxycinnamoyltransferase
   Caffeoyl-CoA + Cyanin ⇌ Cyanidin 3-glucoside 5-caffeoylglucoside + CoA + H+  (cytosol)
   Genes: A15G_RS19465

12. hydroxycinnamoyl-CoA:anthocyanidin 3,5-diglucoside 5-O-glucoside-6-O-hydroxycinnamoyltransferase
   4-coumaroyl-CoA(4-) + Cyanin ⇌ Cyanidin 3-O-beta-D-glucoside 5-O-(6-coumaroyl-beta-D-glucoside) + CoA  (cytosol)
   Genes: A15G_RS19465

13. Kievitone-hydrate hydro-lyase
   Kievitone hydrate ⇌ H2O + Kievitone  (cytosol)
   Genes: A15G_RS10035

14. Malonyl-CoA:anthranilate N-malonyltransferase
   anthranilate + Malonyl-CoA ⇌ CoA + N-Malonylanthranilate  (cytosol)
   Genes: A15G_RS15400 or WP_001186650.1

15. (R)-mandelate:NAD+ 2-oxidoreductase
   NAD+ + (R)-Mandelate ⇌ Benzoylformate + H+ + NADH  (cytosol)
   Genes: A15G_RS20940 or WP_001289165.1 or WP_000799956.1

16. quercetin:oxygen 2,3-oxidoreductase (decyclizing)
   O2 + Quercetin ⇌ 2-Protocatechoylphloroglucinolcarboxylate + carbon monoxide  (cytosol)
   Genes: WP_000639802.1

17. (R)-(+)-Citronellal:NAD+ Oxidoreductase
   H2O + NAD+ + (R)-(+)-Citronellal ⇌ Citronellate + 2 H+ + NADH  (cytosol)
   Genes: WP_001289165.1 or A15G_RS20940 or WP_000799956.1

18. (S)-(-)-Citronellal:NAD+ Oxidoreductase
   H2O + NAD+ + (S)-3,7-Dimethyloct-6-enal ⇌ Citronellate + 2 H+ + NADH  (cytosol)
   Genes: A15G_RS20940 or WP_001289165.1 or WP_000799956.1

19. thiomorpholine-3-carboxylate:NADP+ 5,6-oxidoreductase
   NADP+ + Thiomorpholine 3-carboxylate ⇌ 3,4-Dehydrothiomorpholine-3-carboxylate + H+ + NADPH  (cytosol)
   Genes: A15G_RS11755 or WP_001028095.1

20. thiomorpholine-3-carboxylate:NAD+ 5,6-oxidoreductase
   NAD+ + Thiomorpholine 3-carboxylate ⇌ 3,4-Dehydrothiomorpholine-3-carboxylate + H+ + NADH  (cytosol)
   Genes: A15G_RS11755 or WP_001028095.1

21. violaxanthin-neoxanthin isomerase (epoxide-opening)
   Violaxanthin ⇌ Neoxanthin  (cytosol)
   Genes: A15G_RS16220 or A15G_RS12665

22. violaxanthin-neoxanthin isomerase (epoxide-opening)
   9-cis-Neoxanthin ⇌ 9-cis-Violaxanthin  (cytosol)
   Genes: A15G_RS12665 or A15G_RS16220

Subsystem: Flavonoid, isoflavonoid, and polyphenol metabolism